Oxidative phosphorylation in an organism or community that the file does not name
Subsystem of Model Exported from COBRA Toolbox (CarolinSchulte/bacteroid-metabolism), a genome-scale metabolic model of an organism or community that the file does not name. It holds 5 reactions and 36 genes.

1. F-ATPase, EC 3.6.3.14
   ADP [cytosol_0] + Phosphate [cytosol_0] + 4 H+ [extracellular_0] → H2O [cytosol_0] + ATP [cytosol_0] + 3 H+ [cytosol_0]
   Genes: RL_RS04835 and RL_RS22745 and RL_RS04845 and RL_RS04840 and RL_RS04825 and RL_RS22730 and RL_RS22735 and RL_RS22740 and RL_RS04830 and RL_RS22720
   Note: All genes identified as essential/ insertions causing growth defects on minimal media according to Wheatley et al. 2017; all proteins except for RL_RS04830 and RL_RS04835 identified in bacteroid proteome

2. NADH dehydrogenase (ubiquinone-8 & 3.5 protons), EC 1.6.5.3
   NADH [cytosol_0] + 4.5 H+ [cytosol_0] + Ubiquinone-8 [cytosol_0] → NAD [cytosol_0] + 3.5 H+ [extracellular_0] + Ubiquinol-8 [cytosol_0]
   Genes: RL_RS08915 and RL_RS08845 and RL_RS08905 and RL_RS08885 and RL_RS08850 and RL_RS08875 and RL_RS08865 and RL_RS08840 and RL_RS08895 and RL_RS08890 and RL_RS08870 and RL_RS08880 and RL_RS08855 and RL_RS08900 and RL_RS08910
   Note: All genes identified as essential/ insertions causing growth defects on minimal media according to Wheatley et al. 2017; proteins encoded by RL_RS08845, RL_RS08850, RL_RS08865, RL_RS08895, RL_RS08890 and RL_RS08880 identified in bacteroid proteome

3. FADH2-dependent ubiquinone reduction
   FADH2 + Ubiquinone-8 → FAD + Ubiquinol-8  (cytosol_0)
   Genes: RL_RS08840 and RL_RS08845 and RL_RS08850 and RL_RS08855 and RL_RS08865 and RL_RS08870 and RL_RS08875 and RL_RS08880 and RL_RS08885 and RL_RS08890 and RL_RS08895 and RL_RS08900 and RL_RS08905 and RL_RS08910 and RL_RS08915
   Note: All genes identified as essential/ insertions causing growth defects on minimal media according to Wheatley et al. 2017; proteins encoded by RL_RS08845, RL_RS08850, RL_RS08865, RL_RS08895, RL_RS08890 and RL_RS08880 identified in bacteroid proteome

4. Ferrocytochrome-c:oxygen oxidoreductase, EC 1.9.3.1
   O2 + 4 H+ + 4 Cytochrome c2+ → 2 H2O + 4 Cytochrome c3+  (cytosol_0)
   Genes: ((RL_RS28405 and RL_RS28410 and RL_RS28415) or (RL_RS25960 and RL_RS25965 and RL_RS25970)) and RL_RS28400 and RL_RS25975
   Note: All proteins increased in abundance in bacteroid proteome or genes strongly up-regulated; both fixN genes required for efficient nitrogen fixation according to Wheatley et al. 2020

5. cytochrome C reductase, EC 1.10.2.2
   2 Cytochrome c3+ [cytosol_0] + Ubiquinol-8 [cytosol_0] → 2 H+ [extracellular_0] + 2 Cytochrome c2+ [cytosol_0] + Ubiquinone-8 [cytosol_0]
   Genes: RL_RS17940 and RL_RS17945 and RL_RS17950
   Note: PetA and PetC detected in bacteroid proteome; insertions in petB and petC detrimental for bacteroids according to Wheatley et al. 2020